A KEGG organism pathway
Organism: Rickettsiales endosymbiont of Stachyamoeba lipophora (Prokaryotes > Bacteria > Alphaproteobacteria > unclassified Rickettsiales)
Projected from a reference pathway through KEGG orthologs, so not all of it need apply to this organism.

Reaction sequence 1:
Step 1: D-Glucose 1-phosphate <=> dTDP-glucose. dTTP + D-Glucose 1-phosphate <=> Diphosphate + dTDP-glucose (R02328, EC 2.7.7.24). Catalysed by glucose-1-phosphate thymidylyltransferase: rfbA (EF513_03910).
Step 2: dTDP-glucose <=> dTDP-4-oxo-6-deoxy-D-glucose. dTDP-glucose <=> dTDP-4-oxo-6-deoxy-D-glucose + H2O (R06513, EC 4.2.1.46). Catalysed by dTDP-glucose 4,6-dehydratase: rfbB (EF513_01950).
Step 3: dTDP-4-oxo-6-deoxy-D-glucose <=> dTDP-4-dehydro-beta-L-rhamnose (R06514, EC 5.1.3.13). Catalysed by dTDP-4-dehydrorhamnose 3,5-epimerase: rfbC (EF513_03915).
Step 4: dTDP-4-dehydro-beta-L-rhamnose <=> dTDP-L-rhamnose. dTDP-L-rhamnose + NADP+ <=> dTDP-4-dehydro-beta-L-rhamnose + NADPH + H+ (R02777, EC 1.1.1.133). Catalysed by dTDP-4-dehydrorhamnose reductase: rfbD (EF513_04740).

Reaction sequence 2 (genes listed for only part of it):
Step 1: GTP <=> 2,5-Diamino-6-(5-phospho-D-ribosylamino)pyrimidin-4(3H)-one. GTP + 4 H2O <=> Formate + 2,5-Diamino-6-(5-phospho-D-ribosylamino)pyrimidin-4(3H)-one + 2 Orthophosphate (R00425, EC 3.5.4.25). Catalysed by GTP cyclohydrolase II: EF513_00205; 3,4-dihydroxy 2-butanone 4-phosphate synthase / GTP cyclohydrolase II: ribB (EF513_05175).
Step 2: 2,5-Diamino-6-(5-phospho-D-ribosylamino)pyrimidin-4(3H)-one <=> 5-Amino-6-(5'-phosphoribosylamino)uracil. 2,5-Diamino-6-(5-phospho-D-ribosylamino)pyrimidin-4(3H)-one + H2O <=> 5-Amino-6-(5'-phosphoribosylamino)uracil + Ammonia (R03459, EC 3.5.4.26). Catalysed by diaminohydroxyphosphoribosylaminopyrimidine deaminase / 5-amino-6-(5-phosphoribosylamino)uracil reductase: ribD (EF513_06455).
Step 3: 5-Amino-6-(5'-phosphoribosylamino)uracil <=> 5-Amino-6-(5'-phospho-D-ribitylamino)uracil. 5-Amino-6-(5'-phospho-D-ribitylamino)uracil + NADP+ <=> 5-Amino-6-(5'-phosphoribosylamino)uracil + NADPH + H+ (R03458, EC 1.1.1.193). Catalysed by diaminohydroxyphosphoribosylaminopyrimidine deaminase / 5-amino-6-(5-phosphoribosylamino)uracil reductase: ribD.
Step 4: 5-Amino-6-(5'-phospho-D-ribitylamino)uracil <=> 5-Amino-6-(1-D-ribitylamino)uracil. Reaction R07280. No gene is listed for this step.
Step 5: New starting compound: D-Ribulose 5-phosphate <=> L-3,4-Dihydroxybutan-2-one 4-phosphate. D-Ribulose 5-phosphate <=> L-3,4-Dihydroxybutan-2-one 4-phosphate + Formate (R07281, EC 4.1.99.12). Catalysed by 3,4-dihydroxy 2-butanone 4-phosphate synthase / GTP cyclohydrolase II: ribB.
Step 6: 5-Amino-6-(1-D-ribitylamino)uracil + L-3,4-Dihydroxybutan-2-one 4-phosphate <=> 6,7-Dimethyl-8-(D-ribityl)lumazine. 5-Amino-6-(1-D-ribitylamino)uracil + L-3,4-Dihydroxybutan-2-one 4-phosphate <=> 6,7-Dimethyl-8-(D-ribityl)lumazine + 2 H2O + Orthophosphate (R04457, EC 2.5.1.78). Catalysed by 6,7-dimethyl-8-ribityllumazine synthase: ribH (EF513_05170).
Step 7: 6,7-Dimethyl-8-(D-ribityl)lumazine <=> Riboflavin. 2 6,7-Dimethyl-8-(D-ribityl)lumazine <=> Riboflavin + 5-Amino-6-(1-D-ribitylamino)uracil (R00066, EC 2.5.1.9). Catalysed by riboflavin synthase: EF513_00265.
Step 8: Riboflavin <=> FMN. ATP + Riboflavin <=> ADP + FMN (R00549, EC 2.7.1.26). Catalysed by riboflavin kinase / FMN adenylyltransferase: ribF (EF513_05635).
Step 9: FMN <=> FAD. ATP + FMN <=> Diphosphate + FAD (R00161, EC 2.7.7.2). Catalysed by riboflavin kinase / FMN adenylyltransferase: ribF.

Reaction sequence 3 (genes listed for only part of it):
Step 1: D-Glyceraldehyde 3-phosphate + Pyruvate <=> 1-Deoxy-D-xylulose 5-phosphate. Pyruvate + D-Glyceraldehyde 3-phosphate <=> 1-Deoxy-D-xylulose 5-phosphate + CO2 (R05636, EC 2.2.1.7). Catalysed by 1-deoxy-D-xylulose-5-phosphate synthase: EF513_05680.
Step 2: 1-Deoxy-D-xylulose 5-phosphate <=> 2-C-Methyl-D-erythritol 4-phosphate. 2-C-Methyl-D-erythritol 4-phosphate + NADP+ <=> 1-Deoxy-D-xylulose 5-phosphate + NADPH + H+ (R05688, EC 1.1.1.267). Catalysed by 1-deoxy-D-xylulose-5-phosphate reductoisomerase: EF513_00695.
Step 3: 2-C-Methyl-D-erythritol 4-phosphate <=> 4-(Cytidine 5'-diphospho)-2-C-methyl-D-erythritol. 2-C-Methyl-D-erythritol 4-phosphate + CTP <=> 4-(Cytidine 5'-diphospho)-2-C-methyl-D-erythritol + Diphosphate (R05633, EC 2.7.7.60). Catalysed by 2-C-methyl-D-erythritol 4-phosphate cytidylyltransferase / 2-C-methyl-D-erythritol 2,4-cyclodiphosphate synthase: ispF (EF513_03780).
Step 4: 4-(Cytidine 5'-diphospho)-2-C-methyl-D-erythritol <=> 2-Phospho-4-(cytidine 5'-diphospho)-2-C-methyl-D-erythritol. 4-(Cytidine 5'-diphospho)-2-C-methyl-D-erythritol + ATP <=> 2-Phospho-4-(cytidine 5'-diphospho)-2-C-methyl-D-erythritol + ADP (R05634, EC 2.7.1.148). Catalysed by 4-diphosphocytidyl-2-C-methyl-D-erythritol kinase: EF513_00425.
Step 5: 2-Phospho-4-(cytidine 5'-diphospho)-2-C-methyl-D-erythritol <=> 2-C-Methyl-D-erythritol 2,4-cyclodiphosphate. 2-Phospho-4-(cytidine 5'-diphospho)-2-C-methyl-D-erythritol <=> 2-C-Methyl-D-erythritol 2,4-cyclodiphosphate + CMP (R05637, EC 4.6.1.12). Catalysed by 2-C-methyl-D-erythritol 4-phosphate cytidylyltransferase / 2-C-methyl-D-erythritol 2,4-cyclodiphosphate synthase: ispF.
Step 6: 2-C-Methyl-D-erythritol 2,4-cyclodiphosphate <=> 1-Hydroxy-2-methyl-2-butenyl 4-diphosphate. 2-C-Methyl-D-erythritol 2,4-cyclodiphosphate + 2 Reduced ferredoxin <=> 1-Hydroxy-2-methyl-2-butenyl 4-diphosphate + H2O + 2 Oxidized ferredoxin (R08689, EC 1.17.7.1). Catalysed by (E)-4-hydroxy-3-methylbut-2-enyl-diphosphate synthase: EF513_02325. Alternatively: 1-Hydroxy-2-methyl-2-butenyl 4-diphosphate + H2O + Oxidized flavodoxin <=> 2-C-Methyl-D-erythritol 2,4-cyclodiphosphate + Reduced flavodoxin (R10859, EC 1.17.7.3). Catalysed by (E)-4-hydroxy-3-methylbut-2-enyl-diphosphate synthase: EF513_02325.
Step 7: 1-Hydroxy-2-methyl-2-butenyl 4-diphosphate <=> Isopentenyl diphosphate. 1-Hydroxy-2-methyl-2-butenyl 4-diphosphate + 2 Reduced ferredoxin + 2 H+ <=> Isopentenyl diphosphate + 2 Oxidized ferredoxin + H2O (R05884, EC 1.17.7.4). Catalysed by 4-hydroxy-3-methylbut-2-en-1-yl diphosphate reductase: EF513_00855.
Step 8: Isopentenyl diphosphate <=> Dimethylallyl diphosphate. Reaction R01123. No gene is listed for this step.

Reaction sequence 4 (genes listed for only part of it):
Step 1: L-Glutamate <=> L-Glutamyl-tRNA(Glu). tRNA(Glu) + L-Glutamate + ATP <=> L-Glutamyl-tRNA(Glu) + Diphosphate + AMP (R05578, EC 6.1.1.17). Catalysed by glutamyl-tRNA synthetase: EF513_00100, EF513_00300.
Step 2: L-Glutamyl-tRNA(Glu) <=> (S)-4-Amino-5-oxopentanoate. Reaction R04109. No gene is listed for this step.
Step 3: (S)-4-Amino-5-oxopentanoate <=> 5-Aminolevulinate. Reaction R02272. No gene is listed for this step.
Step 4: 5-Aminolevulinate <=> Porphobilinogen. 2 5-Aminolevulinate <=> Porphobilinogen + 2 H2O (R00036, EC 4.2.1.24). Catalysed by porphobilinogen synthase: hemB (EF513_00275).
Step 5: Porphobilinogen <=> Hydroxymethylbilane. 4 Porphobilinogen + H2O <=> Hydroxymethylbilane + 4 Ammonia (R00084, EC 2.5.1.61). Catalysed by hydroxymethylbilane synthase: EF513_02540.
Step 6: Hydroxymethylbilane <=> Uroporphyrinogen III. Hydroxymethylbilane <=> Uroporphyrinogen III + H2O (R03165, EC 4.2.1.75). Catalysed by uroporphyrinogen-III synthase: EF513_02545.
Step 7: Uroporphyrinogen III <=> Coproporphyrinogen III. Uroporphyrinogen III <=> Coproporphyrinogen III + 4 CO2 (R03197, EC 4.1.1.37). Catalysed by uroporphyrinogen decarboxylase: EF513_03450.
Step 8: Coproporphyrinogen III <=> Protoporphyrinogen IX. Coproporphyrinogen III + Oxygen <=> Protoporphyrinogen IX + 2 CO2 + 2 H2O (R03220, EC 1.3.3.3). Catalysed by coproporphyrinogen III oxidase: EF513_00410.
Step 9: Protoporphyrinogen IX => Protoporphyrin. Protoporphyrinogen IX + 3 Acceptor <=> Protoporphyrin + 3 Reduced acceptor (R12605, EC 1.3.99.-). Catalysed by protoporphyrinogen IX oxidase: hemJ (EF513_03460).
Step 10: Protoporphyrin <=> Heme. Protoporphyrin + Fe2+ <=> Heme + 2 H+ (R00310, EC 4.98.1.1). Catalysed by protoporphyrin/coproporphyrin ferrochelatase: hemH (EF513_03455).

Reaction sequence 5 (genes listed for only part of it):
Step 1: L-Aspartate <=> 4-Phospho-L-aspartate. ATP + L-Aspartate <=> ADP + 4-Phospho-L-aspartate (R00480, EC 2.7.2.4). Catalysed by aspartate kinase: EF513_05460.
Step 2: 4-Phospho-L-aspartate <=> L-Aspartate 4-semialdehyde. L-Aspartate 4-semialdehyde + Orthophosphate + NADP+ <=> 4-Phospho-L-aspartate + NADPH + H+ (R02291, EC 1.2.1.11). Catalysed by aspartate-semialdehyde dehydrogenase: EF513_04975.
Step 3: L-Aspartate 4-semialdehyde <=> (2S,4S)-4-Hydroxy-2,3,4,5-tetrahydrodipicolinate. L-Aspartate 4-semialdehyde + Pyruvate <=> (2S,4S)-4-Hydroxy-2,3,4,5-tetrahydrodipicolinate + H2O (R10147, EC 4.3.3.7). Catalysed by 4-hydroxy-tetrahydrodipicolinate synthase: EF513_03345.
Step 4: (2S,4S)-4-Hydroxy-2,3,4,5-tetrahydrodipicolinate <=> 2,3,4,5-Tetrahydrodipicolinate. 2,3,4,5-Tetrahydrodipicolinate + NAD+ + H2O <=> (2S,4S)-4-Hydroxy-2,3,4,5-tetrahydrodipicolinate + NADH + H+ (R04198, EC 1.17.1.8). Catalysed by 4-hydroxy-tetrahydrodipicolinate reductase: dapB (EF513_02200). Alternatively: 2,3,4,5-Tetrahydrodipicolinate + NADP+ + H2O <=> (2S,4S)-4-Hydroxy-2,3,4,5-tetrahydrodipicolinate + NADPH + H+ (R04199, EC 1.17.1.8). Catalysed by 4-hydroxy-tetrahydrodipicolinate reductase: dapB.
Step 5: 2,3,4,5-Tetrahydrodipicolinate <=> LL-2,6-Diaminoheptanedioate. Reaction R07613. No gene is listed for this step.
Step 6: LL-2,6-Diaminoheptanedioate <=> meso-2,6-Diaminoheptanedioate (R02735, EC 5.1.1.7). Catalysed by diaminopimelate epimerase: dapF (EF513_02940).
Step 7: meso-2,6-Diaminoheptanedioate <=> L-Lysine. Reaction R00451. No gene is listed for this step.

Reaction sequence 6 (genes listed for only part of it):
Step 1: Phosphoenolpyruvate + D-Erythrose 4-phosphate <=> 2-Dehydro-3-deoxy-D-arabino-heptonate 7-phosphate. Phosphoenolpyruvate + D-Erythrose 4-phosphate + H2O <=> 2-Dehydro-3-deoxy-D-arabino-heptonate 7-phosphate + Orthophosphate (R01826, EC 2.5.1.54). Catalysed by 3-deoxy-7-phosphoheptulonate synthase: EF513_05615.
Step 2: 2-Dehydro-3-deoxy-D-arabino-heptonate 7-phosphate <=> 3-Dehydroquinate. 2-Dehydro-3-deoxy-D-arabino-heptonate 7-phosphate <=> 3-Dehydroquinate + Orthophosphate (R03083, EC 4.2.3.4). Catalysed by 3-dehydroquinate synthase: EF513_03520.
Step 3: 3-Dehydroquinate <=> 3-Dehydroshikimate. 3-Dehydroquinate <=> 3-Dehydroshikimate + H2O (R03084, EC 4.2.1.10). Catalysed by 3-dehydroquinate dehydratase II: aroQ (EF513_01365).
Step 4: 3-Dehydroshikimate <=> Shikimate. Reaction R02413. No gene is listed for this step.
Step 5: Shikimate <=> Shikimate 3-phosphate. ATP + Shikimate <=> ADP + Shikimate 3-phosphate (R02412, EC 2.7.1.71). Catalysed by shikimate kinase: EF513_03525.
Step 6: Shikimate 3-phosphate <=> 5-O-(1-Carboxyvinyl)-3-phosphoshikimate. Phosphoenolpyruvate + Shikimate 3-phosphate <=> Orthophosphate + 5-O-(1-Carboxyvinyl)-3-phosphoshikimate (R03460, EC 2.5.1.19). Catalysed by 3-phosphoshikimate 1-carboxyvinyltransferase: EF513_04785.
Step 7: 5-O-(1-Carboxyvinyl)-3-phosphoshikimate <=> Chorismate. 5-O-(1-Carboxyvinyl)-3-phosphoshikimate <=> Chorismate + Orthophosphate (R01714, EC 4.2.3.5). Catalysed by chorismate synthase: EF513_06610.

Reaction sequence 7 (genes listed for only part of it):
Step 1: Chorismate <=> 4-Hydroxybenzoate. Reaction R01302. No gene is listed for this step.
Step 2: 4-Hydroxybenzoate + all-trans-Polyprenyl diphosphate <=> 4-Hydroxy-3-polyprenylbenzoate. all-trans-Polyprenyl diphosphate + 4-Hydroxybenzoate <=> 4-Hydroxy-3-polyprenylbenzoate + Diphosphate (R05000, EC 2.5.1.39). Catalysed by 4-hydroxybenzoate polyprenyltransferase: EF513_03420.
Step 3: 4-Hydroxy-3-polyprenylbenzoate <=> 2-Polyprenylphenol. Reaction R04985. No gene is listed for this step.
Step 4: 2-Polyprenylphenol <=> 2-Polyprenyl-6-hydroxyphenol. Reaction R08768. No gene is listed for this step.
Step 5: 2-Polyprenyl-6-hydroxyphenol <=> 2-Polyprenyl-6-methoxyphenol. 2-Polyprenyl-6-hydroxyphenol + S-Adenosyl-L-methionine <=> 2-Polyprenyl-6-methoxyphenol + S-Adenosyl-L-homocysteine (R08769, EC 2.1.1.222). Catalysed by 2-polyprenyl-6-hydroxyphenyl methylase / 3-demethylubiquinone-9 3-methyltransferase: ubiG (EF513_05455).
Step 6: 2-Polyprenyl-6-methoxyphenol <=> 2-Methoxy-6-all-trans-polyprenyl-1,4-benzoquinol. 2-Polyprenyl-6-methoxyphenol + Oxygen <=> 2-Methoxy-6-all-trans-polyprenyl-1,4-benzoquinol + H2O (R12658, EC 1.14.13.-). Catalysed by 2-octaprenyl-6-methoxyphenol hydroxylase: EF513_01105.
Step 7: 2-Methoxy-6-all-trans-polyprenyl-1,4-benzoquinol <=> 5-Methoxy-2-methyl-3-(all-trans-polyprenyl)benzene-1,4-diol. S-Adenosyl-L-methionine + 2-Methoxy-6-all-trans-polyprenyl-1,4-benzoquinol <=> S-Adenosyl-L-homocysteine + 5-Methoxy-2-methyl-3-(all-trans-polyprenyl)benzene-1,4-diol (R09737, EC 2.1.1.201). Catalysed by demethylmenaquinone methyltransferase / 2-methoxy-6-polyprenyl-1,4-benzoquinol methylase: ubiE (EF513_04240).
Step 8: 5-Methoxy-2-methyl-3-(all-trans-polyprenyl)benzene-1,4-diol <=> 3-Demethylubiquinol. 5-Methoxy-2-methyl-3-(all-trans-polyprenyl)benzene-1,4-diol + Reduced acceptor + Oxygen <=> 3-Demethylubiquinol + Acceptor + H2O (R12067, EC 1.14.99.60). Catalysed by 3-demethoxyubiquinol 3-hydroxylase: EF513_00980.
Step 9: 3-Demethylubiquinol <=> Ubiquinol. S-Adenosyl-L-methionine + 3-Demethylubiquinol <=> S-Adenosyl-L-homocysteine + Ubiquinol (R12657, EC 2.1.1.64). Catalysed by 2-polyprenyl-6-hydroxyphenyl methylase / 3-demethylubiquinone-9 3-methyltransferase: ubiG.

Reaction sequence 8 (genes listed for only part of it):
Step 1: Acetyl-CoA + Oxaloacetate <=> Citrate. Citrate + CoA <=> Acetyl-CoA + H2O + Oxaloacetate (R00351, EC 2.3.3.1). Catalysed by citrate synthase: EF513_00465.
Step 2: Citrate <=> cis-Aconitate. Citrate <=> cis-Aconitate + H2O (R01325, EC 4.2.1.3). Catalysed by aconitate hydratase A / 2-methylisocitrate dehydratase: acnA (EF513_07240).
Step 3: cis-Aconitate <=> Isocitrate. Isocitrate <=> cis-Aconitate + H2O (R01900, EC 4.2.1.3). Catalysed by aconitate hydratase A / 2-methylisocitrate dehydratase: acnA.
Step 4: Isocitrate <=> Glyoxylate. Reaction R00479. No gene is listed for this step.
Step 5: Acetyl-CoA + Glyoxylate => (S)-Malate. Reaction R00472 or R00473 then R10612. No gene is listed for this step.
Step 6: (S)-Malate <=> Oxaloacetate. (S)-Malate + NAD+ <=> Oxaloacetate + NADH + H+ (R00342, EC 1.1.1.37). Catalysed by malate dehydrogenase: mdh (EF513_03470), EF513_05725.

Reaction sequence 9 (genes listed for only part of it):
Step 1: Dimethylallyl diphosphate + Isopentenyl diphosphate <=> Geranyl diphosphate. Dimethylallyl diphosphate + Isopentenyl diphosphate <=> Diphosphate + Geranyl diphosphate (R01658, EC 2.5.1.1). Catalysed by farnesyl diphosphate synthase: EF513_05370.
Step 2: Geranyl diphosphate + Isopentenyl diphosphate <=> trans,trans-Farnesyl diphosphate. Geranyl diphosphate + Isopentenyl diphosphate <=> Diphosphate + trans,trans-Farnesyl diphosphate (R02003, EC 2.5.1.10). Catalysed by farnesyl diphosphate synthase: EF513_05370.
Step 3: trans,trans-Farnesyl diphosphate + Isopentenyl diphosphate <=> Geranylgeranyl diphosphate. Reaction R02061. No gene is listed for this step.

Further reactions:
* Acetyl-CoA <=> Acetoacetyl-CoA. 2 Acetyl-CoA <=> CoA + Acetoacetyl-CoA (R00238, EC 2.3.1.9). Catalysed by acetyl-CoA C-acetyltransferase: EF513_01805.
* 3-Methyl-2-oxobutanoic acid <=> L-Valine. L-Valine + 2-Oxoglutarate <=> 3-Methyl-2-oxobutanoic acid + L-Glutamate (R01214, EC 2.6.1.42). Catalysed by branched-chain amino acid aminotransferase: EF513_02240.
* (S)-3-Methyl-2-oxopentanoic acid <=> L-Isoleucine. L-Isoleucine + 2-Oxoglutarate <=> (S)-3-Methyl-2-oxopentanoic acid + L-Glutamate (R02199, EC 2.6.1.42). Catalysed by branched-chain amino acid aminotransferase: EF513_02240.
* 2-Phosphoglycolate <=> Glycolate. 2-Phosphoglycolate + H2O <=> Glycolate + Orthophosphate (R01334, EC 3.1.3.18). Catalysed by phosphoglycolate phosphatase: EF513_02155.
* Glycine <=> L-Serine. 5,10-Methylenetetrahydrofolate + Glycine + H2O <=> Tetrahydrofolate + L-Serine (R00945, EC 2.1.2.1). Catalysed by glycine hydroxymethyltransferase: EF513_04565.
* Glycine <=> Ammonia. Glycine + Tetrahydrofolate + NAD+ <=> 5,10-Methylenetetrahydrofolate + Ammonia + CO2 + NADH + H+ (R01221, EC 1.4.1.27). Catalysed by dihydrolipoyl dehydrogenase: EF513_03495, lpdA (EF513_06360).
* Demethylmenaquinol <=> Menaquinol. Demethylmenaquinol + S-Adenosyl-L-methionine <=> Menaquinol + S-Adenosyl-L-homocysteine (R09736, EC 2.1.1.163). Catalysed by demethylmenaquinone methyltransferase / 2-methoxy-6-polyprenyl-1,4-benzoquinol methylase: ubiE.
* D-Mannose 6-phosphate <=> D-Mannose 1-phosphate (R01818, EC 5.4.2.8). Catalysed by phosphomannomutase: EF513_07755.
* L-Galactose <=> L-Galactono-1,4-lactone. L-Galactose + NAD+ <=> L-Galactono-1,4-lactone + NADH + H+ (R07675, EC 1.1.1.122). Catalysed by D-threo-aldose 1-dehydrogenase: EF513_04295.
* Glycine <=> 5-Aminolevulinate. Succinyl-CoA + Glycine <=> 5-Aminolevulinate + CoA + CO2 (R00830, EC 2.3.1.37). Catalysed by 5-aminolevulinate synthase: hemA (EF513_01135).
* Anthraniloyl-CoA <=> 2-Methylquinolin-4-ol. Anthraniloyl-CoA + 2 Malonyl-CoA <=> 2-Methylquinolin-4-ol + 3 CO2 + 3 CoA (R12049, EC 2.3.1.-). Catalysed by acyl carrier protein: EF513_00960.
* Ammonia <=> L-Glutamine. ATP + L-Glutamate + Ammonia <=> ADP + Orthophosphate + L-Glutamine (R00253, EC 6.3.1.2). Catalysed by glutamine synthetase: glnA (EF513_01780), EF513_02975.
* L-Glutamine <=> Carbamoyl phosphate. 2 ATP + L-Glutamine + HCO3- + H2O <=> 2 ADP + Orthophosphate + L-Glutamate + Carbamoyl phosphate (R00575, EC 6.3.5.5). Catalysed by carbamoyl-phosphate synthase large subunit: EF513_07070; carbamoyl-phosphate synthase small subunit: EF513_07075.
* Chorismate <=> Anthranilate. Chorismate + Ammonia <=> Anthranilate + Pyruvate + H2O (R00985, EC 4.1.3.27). Catalysed by anthranilate synthase component II: EF513_02775.
* Chorismate <=> Anthranilate. Chorismate + L-Glutamine <=> Anthranilate + Pyruvate + L-Glutamate (R00986, EC 4.1.3.27). Catalysed by anthranilate synthase component II: EF513_02775.
* Phenylpyruvate <=> L-Phenylalanine. L-Phenylalanine + 2-Oxoglutarate <=> Phenylpyruvate + L-Glutamate (R00694, EC 2.6.1.1). Catalysed by aspartate aminotransferase: EF513_06640.
* L-Glutamate + L-Cysteine => gamma-L-Glutamyl-L-cysteine. ATP + L-Glutamate + L-Cysteine <=> ADP + Orthophosphate + gamma-L-Glutamyl-L-cysteine (R00894, EC 6.3.2.2). Catalysed by glutamate---cysteine ligase: gshA (EF513_03040).
* trans,trans-Farnesyl diphosphate <=> di-trans,poly-cis-Undecaprenyl diphosphate. trans,trans-Farnesyl diphosphate + 8 Isopentenyl diphosphate <=> di-trans,poly-cis-Undecaprenyl diphosphate + 8 Diphosphate (R06447, EC 2.5.1.31). Catalysed by undecaprenyl diphosphate synthase: uppS (EF513_00680).
* trans,trans-Farnesyl diphosphate <=> all-trans-Octaprenyl diphosphate. trans,trans-Farnesyl diphosphate + 5 Isopentenyl diphosphate <=> all-trans-Octaprenyl diphosphate + 5 Diphosphate (R09248, EC 2.5.1.90). Catalysed by octaprenyl-diphosphate synthase: EF513_00135.
* Acyl-carrier protein + Malonyl-CoA <=> Malonyl-[acyl-carrier protein]. Malonyl-CoA + Acyl-carrier protein <=> CoA + Malonyl-[acyl-carrier protein] (R01626, EC 2.3.1.39). Catalysed by [acyl-carrier-protein] S-malonyltransferase: fabD (EF513_03990).
* Acetate <=> Acetyl-CoA. ATP + Acetate + CoA <=> AMP + Diphosphate + Acetyl-CoA (R00235, EC 6.2.1.1). Catalysed by acetyl-CoA synthetase: acs (EF513_00335).
* cis-beta-D-Glucosyl-2-hydroxycinnamate <=> cis-2-Hydroxycinnamate. cis-beta-D-Glucosyl-2-hydroxycinnamate + H2O <=> cis-2-Hydroxycinnamate + D-Glucose (R04998, EC 3.2.1.21). Catalysed by beta-glucosidase: EF513_02150.
* Malonyl-CoA <=> Dodecanoyl-[acyl-carrier protein]. Malonyl-CoA + Acetyl-CoA <=> Dodecanoyl-[acyl-carrier protein] (R11671). Catalysed by 3-oxoacyl-[acyl-carrier protein] reductase: fabG (EF513_00955), EF513_02835; enoyl-[acyl-carrier protein] reductase I: fabI (EF513_06605); [acyl-carrier-protein] S-malonyltransferase: fabD.
* L-Aspartate <=> Oxaloacetate. L-Aspartate + 2-Oxoglutarate <=> Oxaloacetate + L-Glutamate (R00355, EC 2.6.1.1). Catalysed by aspartate aminotransferase: EF513_06640.
* Pyruvate <=> Acetyl-CoA. Pyruvate + CoA + NAD+ <=> Acetyl-CoA + CO2 + NADH + H+ (R00209, EC 1.2.1.104). Catalysed by pyruvate dehydrogenase E1 component subunit alpha: pdhA (EF513_01160); pyruvate dehydrogenase E1 component subunit beta: EF513_01165; dihydrolipoyl dehydrogenase: EF513_03495, lpdA; pyruvate dehydrogenase E2 component (dihydrolipoyllysine-residue acetyltransferase): EF513_06365.
* L-Tyrosine <=> 3-(4-Hydroxyphenyl)pyruvate. L-Tyrosine + 2-Oxoglutarate <=> 3-(4-Hydroxyphenyl)pyruvate + L-Glutamate (R00734, EC 2.6.1.1). Catalysed by aspartate aminotransferase: EF513_06640.
* Dimethylallyl diphosphate <=> tRNA containing 6-isopentenyladenosine. Dimethylallyl diphosphate + tRNA adenine <=> Diphosphate + tRNA containing 6-isopentenyladenosine (R01122, EC 2.5.1.75). Catalysed by tRNA dimethylallyltransferase: miaA (EF513_00160).
* Dimethylallyl diphosphate <=> 1-Hydroxy-2-methyl-2-butenyl 4-diphosphate. Dimethylallyl diphosphate + 2 Oxidized ferredoxin + H2O <=> 1-Hydroxy-2-methyl-2-butenyl 4-diphosphate + 2 Reduced ferredoxin + 2 H+ (R08210, EC 1.17.7.4). Catalysed by 4-hydroxy-3-methylbut-2-en-1-yl diphosphate reductase: EF513_00855.
* 2-Oxoglutarate <=> Succinyl-CoA. 2-Oxoglutarate + CoA + NAD+ <=> Succinyl-CoA + CO2 + NADH + H+ (R08549, EC 1.2.1.105). Catalysed by 2-oxoglutarate dehydrogenase E1 component: EF513_03485; dihydrolipoyl dehydrogenase: EF513_03495, lpdA; 2-oxoglutarate dehydrogenase E2 component (dihydrolipoamide succinyltransferase): odhB (EF513_03490).
* N-Acetyl-L-glutamate <=> N-Acetyl-L-glutamate 5-phosphate. ATP + N-Acetyl-L-glutamate <=> ADP + N-Acetyl-L-glutamate 5-phosphate (R02649, EC 2.7.2.8). Catalysed by acetylglutamate kinase: EF513_04120.
* Uroporphyrinogen I <=> Coproporphyrinogen I. Uroporphyrinogen I <=> Coproporphyrinogen I + 4 CO2 (R04972, EC 4.1.1.37). Catalysed by uroporphyrinogen decarboxylase: EF513_03450.
* Heme <=> Heme O. Heme + H2O + trans,trans-Farnesyl diphosphate <=> Heme O + Diphosphate (R07411, EC 2.5.1.141). Catalysed by heme o synthase: EF513_04535.
* Heme O <=> Heme A. Heme O + H2O + 2 Acceptor <=> Heme A + 2 Reduced acceptor (R07412, EC 1.17.99.9). Catalysed by heme a synthase: EF513_01140.
* 3-Phospho-D-glycerate <=> 3-Phospho-D-glyceroyl phosphate. ATP + 3-Phospho-D-glycerate <=> ADP + 3-Phospho-D-glyceroyl phosphate (R01512, EC 2.7.2.3). Catalysed by phosphoglycerate kinase: EF513_01465.
* 2-Oxo-5-methylthiopentanoic acid <=> Homomethionine. 2-Oxo-5-methylthiopentanoic acid + L-Amino acid <=> Homomethionine + 2-Oxo acid (R08622, EC 2.6.1.-). Catalysed by branched-chain amino acid aminotransferase: EF513_02240.
* 2-Phospho-D-glycerate <=> Phosphoenolpyruvate. 2-Phospho-D-glycerate <=> Phosphoenolpyruvate + H2O (R00658, EC 4.2.1.11). Catalysed by enolase 1/2/3: EF513_05315.
* 2-Phospho-D-glycerate <=> 3-Phospho-D-glycerate (R01518, EC 5.4.2.12). Catalysed by 2,3-bisphosphoglycerate-independent phosphoglycerate mutase: EF513_07835.
* Ammonia <=> L-Glutamine. L-Glutamine + H2O <=> L-Glutamate + Ammonia (R00256, EC 6.3.5.5). Catalysed by carbamoyl-phosphate synthase large subunit: EF513_07070; carbamoyl-phosphate synthase small subunit: EF513_07075.
* CDP-diacylglycerol <=> Phosphatidylserine. CDP-diacylglycerol + L-Serine <=> CMP + Phosphatidylserine (R01800, EC 2.7.8.8). Catalysed by CDP-diacylglycerol---serine O-phosphatidyltransferase: pssA (EF513_02215).
* Phosphatidylserine <=> Phosphatidylethanolamine. Phosphatidylserine <=> Phosphatidylethanolamine + CO2 (R02055, EC 4.1.1.65). Catalysed by phosphatidylserine decarboxylase: EF513_02220.
* Phosphatidate <=> CDP-diacylglycerol. CTP + Phosphatidate <=> Diphosphate + CDP-diacylglycerol (R01799, EC 2.7.7.41). Catalysed by phosphatidate cytidylyltransferase: EF513_00685.
* Phosphatidate <=> 1-Acyl-sn-glycerol 3-phosphate. Phosphatidate + CoA <=> 1-Acyl-sn-glycerol 3-phosphate + Acyl-CoA (R02241, EC 2.3.1.51). Catalysed by 1-acyl-sn-glycerol-3-phosphate acyltransferase: EF513_05375.
* ADP <=> ATP. ATP + NDP <=> ADP + Nucleoside triphosphate (R00331, EC 2.7.4.6). Catalysed by nucleoside-diphosphate kinase: EF513_04475.
* sn-Glycerol 3-phosphate <=> Glycerone phosphate. sn-Glycerol 3-phosphate + NAD+ <=> Glycerone phosphate + NADH + H+ (R00842, EC 1.1.1.94). Catalysed by glycerol-3-phosphate dehydrogenase (NAD(P)+): EF513_03275.
* sn-Glycerol 3-phosphate <=> Glycerone phosphate. sn-Glycerol 3-phosphate + NADP+ <=> Glycerone phosphate + NADPH + H+ (R00844, EC 1.1.1.94). Catalysed by glycerol-3-phosphate dehydrogenase (NAD(P)+): EF513_03275.
* sn-Glycerol 3-phosphate <=> 1-Acyl-sn-glycerol 3-phosphate. Acyl phosphate + sn-Glycerol 3-phosphate <=> 1-Acyl-sn-glycerol 3-phosphate + Orthophosphate (R12241, EC 2.3.1.275). Catalysed by acyl phosphate:glycerol-3-phosphate acyltransferase: plsY (EF513_05845).
* D-Ribulose 5-phosphate <=> D-Xylulose 5-phosphate (R01529, EC 5.1.3.1). Catalysed by ribulose-phosphate 3-epimerase: EF513_00490.
* 2-Polyprenyl-6-methoxyphenol <=> 2-Polyprenyl-6-methoxy-1,4-benzoquinone. 2-Polyprenyl-6-methoxyphenol + Oxygen <=> 2-Polyprenyl-6-methoxy-1,4-benzoquinone + H2O (R08773, EC 1.14.13.-). Catalysed by 2-octaprenyl-6-methoxyphenol hydroxylase: EF513_01105.
* 2-Polyprenyl-6-methoxy-1,4-benzoquinone <=> 2-Polyprenyl-3-methyl-6-methoxy-1,4-benzoquinone. 2-Polyprenyl-6-methoxy-1,4-benzoquinone + S-Adenosyl-L-methionine <=> 2-Polyprenyl-3-methyl-6-methoxy-1,4-benzoquinone + S-Adenosyl-L-homocysteine (R08774). Catalysed by demethylmenaquinone methyltransferase / 2-methoxy-6-polyprenyl-1,4-benzoquinol methylase: ubiE.
* 2-Polyprenyl-3-methyl-6-methoxy-1,4-benzoquinone <=> 2-Polyprenyl-3-methyl-5-hydroxy-6-methoxy-1,4-benzoquinone. 2-Polyprenyl-3-methyl-6-methoxy-1,4-benzoquinone + Reduced acceptor + Oxygen <=> 2-Polyprenyl-3-methyl-5-hydroxy-6-methoxy-1,4-benzoquinone + Acceptor + H2O (R08775, EC 1.14.13.-). Catalysed by 3-demethoxyubiquinol 3-hydroxylase: EF513_00980.
* D-Fructose 1,6-bisphosphate <=> Glycerone phosphate + D-Glyceraldehyde 3-phosphate (R01068, EC 4.1.2.13). Catalysed by fructose-bisphosphate aldolase, class I: EF513_06520.
* D-Glyceraldehyde 3-phosphate <=> Glycerone phosphate (R01015, EC 5.3.1.1). Catalysed by triosephosphate isomerase (TIM): EF513_02765.
* D-Glyceraldehyde 3-phosphate <=> 3-Phospho-D-glyceroyl phosphate. D-Glyceraldehyde 3-phosphate + Orthophosphate + NAD+ <=> 3-Phospho-D-glyceroyl phosphate + NADH + H+ (R01061, EC 1.2.1.12). Catalysed by glyceraldehyde 3-phosphate dehydrogenase (phosphorylating): gap (EF513_01460).
* D-Glyceraldehyde 3-phosphate + D-Fructose 6-phosphate <=> D-Erythrose 4-phosphate + D-Xylulose 5-phosphate. D-Fructose 6-phosphate + D-Glyceraldehyde 3-phosphate <=> D-Erythrose 4-phosphate + D-Xylulose 5-phosphate (R01067, EC 2.2.1.1). Catalysed by transketolase: tkt (EF513_01455).
* D-Glyceraldehyde 3-phosphate + Sedoheptulose 7-phosphate <=> D-Xylulose 5-phosphate + D-Ribose 5-phosphate. Sedoheptulose 7-phosphate + D-Glyceraldehyde 3-phosphate <=> D-Ribose 5-phosphate + D-Xylulose 5-phosphate (R01641, EC 2.2.1.1). Catalysed by transketolase: tkt.
* D-Ribose 5-phosphate <=> 5-Phospho-alpha-D-ribose 1-diphosphate. ATP + D-Ribose 5-phosphate <=> AMP + 5-Phospho-alpha-D-ribose 1-diphosphate (R01049, EC 2.7.6.1). Catalysed by ribose-phosphate pyrophosphokinase: EF513_04175.
* D-Ribose 5-phosphate <=> D-Ribulose 5-phosphate (R01056, EC 5.3.1.6). Catalysed by ribose 5-phosphate isomerase B: EF513_04570.
* D-Glyceraldehyde 3-phosphate + Sedoheptulose 7-phosphate <=> D-Erythrose 4-phosphate + D-Fructose 6-phosphate. Sedoheptulose 7-phosphate + D-Glyceraldehyde 3-phosphate <=> D-Erythrose 4-phosphate + D-Fructose 6-phosphate (R08575, EC 2.2.1.2). Catalysed by transaldolase: fsa (EF513_00475).
* D-Fructose 6-phosphate <=> D-Fructose 1,6-bisphosphate. D-Fructose 1,6-bisphosphate + H2O <=> D-Fructose 6-phosphate + Orthophosphate (R00762, EC 3.1.3.11). Catalysed by fructose-1,6-bisphosphatase II / sedoheptulose-1,7-bisphosphatase: glpX (EF513_02685).
* 2-Oxoadipate <=> Glutaryl-CoA. 2-Oxoadipate + CoA + NAD+ <=> Glutaryl-CoA + CO2 + NADH + H+ (R01933, EC 1.2.1.-). Catalysed by dihydrolipoyl dehydrogenase: EF513_03495, lpdA; 2-oxoglutarate dehydrogenase E2 component (dihydrolipoamide succinyltransferase): odhB.
* Propanoyl-CoA <=> (S)-Methylmalonyl-CoA. ATP + Propanoyl-CoA + HCO3- <=> ADP + Orthophosphate + (S)-Methylmalonyl-CoA (R01859, EC 6.4.1.3). Catalysed by propionyl-CoA carboxylase alpha subunit: EF513_02065; propionyl-CoA carboxylase beta subunit: EF513_02060.
* Isocitrate <=> Oxalosuccinate. Isocitrate + NADP+ <=> Oxalosuccinate + NADPH + H+ (R01899, EC 1.1.1.42). Catalysed by isocitrate dehydrogenase: EF513_04300, EF513_04760.
* Oxalosuccinate <=> 2-Oxoglutarate. Oxalosuccinate <=> 2-Oxoglutarate + CO2 (R00268, EC 1.1.1.42). Catalysed by isocitrate dehydrogenase: EF513_04300, EF513_04760.
* (S)-Malate <=> Fumarate. (S)-Malate <=> Fumarate + H2O (R01082, EC 4.2.1.2). Catalysed by fumarate hydratase, class II: fumC (EF513_07795).
* alpha-D-Glucose 6-phosphate <=> beta-D-Glucose 6-phosphate (R02739, EC 5.3.1.9). Catalysed by glucose-6-phosphate isomerase: EF513_02625.
* alpha-D-Glucose 6-phosphate <=> beta-D-Fructose 6-phosphate (R02740, EC 5.3.1.9). Catalysed by glucose-6-phosphate isomerase: EF513_02625.
* alpha-D-Glucose 6-phosphate <=> D-Fructose 6-phosphate (R13199, EC 5.3.1.9). Catalysed by glucose-6-phosphate isomerase: EF513_02625.
* D-Glucose 6-phosphate <=> D-Fructose 6-phosphate (R00771, EC 5.3.1.9). Catalysed by glucose-6-phosphate isomerase: EF513_02625.
* 1D-myo-Inositol 3-phosphate <=> myo-Inositol. 1D-myo-Inositol 3-phosphate + H2O <=> myo-Inositol + Orthophosphate (R01187, EC 3.1.3.25). Catalysed by myo-inositol-1(or 4)-monophosphatase: EF513_06505.
* Succinate <=> Succinyl-CoA. ATP + Succinate + CoA <=> ADP + Orthophosphate + Succinyl-CoA (R00405, EC 6.2.1.5). Catalysed by succinyl-CoA synthetase alpha subunit: sucD (EF513_03480); succinyl-CoA synthetase beta subunit: EF513_03475.
* Succinate <=> Fumarate. Quinone + Succinate <=> Hydroquinone + Fumarate (R02164, EC 1.3.5.1). Catalysed by succinate dehydrogenase flavoprotein subunit: EF513_06815; succinate dehydrogenase iron-sulfur subunit: EF513_06820; succinate dehydrogenase cytochrome b subunit: sdhC (EF513_06805); succinate dehydrogenase membrane anchor subunit: sdhD (EF513_06810).
* Penicillin <=> Penicilloic acid. Penicillin + H2O <=> Penicilloic acid (R06363, EC 3.5.2.6). Catalysed by beta-lactamase class A: EF513_04725.
* Fe-coproporphyrin III <=> Coproporphyrin III. Fe-coproporphyrin III + 2 H+ <=> Coproporphyrin III + Fe2+ (R11329, EC 4.99.1.9). Catalysed by protoporphyrin/coproporphyrin ferrochelatase: hemH.
* Aminofructose 6-phosphate <=> Iminoerythrose 4-phosphate. Aminofructose 6-phosphate + D-Ribose 5-phosphate <=> Iminoerythrose 4-phosphate + Sedoheptulose 7-phosphate (R06590, EC 2.2.1.1). Catalysed by transketolase: tkt.
* AMP <=> ADP. ATP + AMP <=> 2 ADP (R00127, EC 2.7.4.3). Catalysed by adenylate kinase: EF513_04920.
* Xanthosine 5'-phosphate <=> Xanthosine. Xanthosine 5'-phosphate + H2O <=> Xanthosine + Orthophosphate (R02719, EC 3.1.3.5). Catalysed by 5'/3'-nucleotidase: surE (EF513_02280).
* L-Leucine <=> 4-Methyl-2-oxopentanoate. L-Leucine + 2-Oxoglutarate <=> 4-Methyl-2-oxopentanoate + L-Glutamate (R01090, EC 2.6.1.42). Catalysed by branched-chain amino acid aminotransferase: EF513_02240.
* Apo-[acyl-carrier protein] <=> Acyl-carrier protein. CoA + Apo-[acyl-carrier protein] <=> Adenosine 3',5'-bisphosphate + Acyl-carrier protein (R01625, EC 2.7.8.7). Catalysed by holo-[acyl-carrier protein] synthase: acpS (EF513_06680).
* Prunasin <=> Mandelonitrile. Prunasin + H2O <=> Mandelonitrile + D-Glucose (R02558, EC 3.2.1.21). Catalysed by beta-glucosidase: EF513_02150.
* Prunasin <=> Amygdalin. Prunasin + D-Glucose <=> Amygdalin + H2O (R02985, EC 3.2.1.21). Catalysed by beta-glucosidase: EF513_02150.
* 2-Octaprenyl-6-methoxy-1,4-benzoquinone <=> 2-Octaprenyl-3-methyl-6-methoxy-1,4-benzoquinone. 2-Octaprenyl-6-methoxy-1,4-benzoquinone + S-Adenosyl-L-methionine <=> 2-Octaprenyl-3-methyl-6-methoxy-1,4-benzoquinone + S-Adenosyl-L-homocysteine (R04990). Catalysed by demethylmenaquinone methyltransferase / 2-methoxy-6-polyprenyl-1,4-benzoquinol methylase: ubiE.
* 2-Octaprenyl-3-methyl-5-hydroxy-6-methoxy-1,4-benzoquinone <=> Ubiquinone-8. 2-Octaprenyl-3-methyl-5-hydroxy-6-methoxy-1,4-benzoquinone + S-Adenosyl-L-methionine <=> Ubiquinone-8 + S-Adenosyl-L-homocysteine (R05614, EC 2.1.1.64). Catalysed by 2-polyprenyl-6-hydroxyphenyl methylase / 3-demethylubiquinone-9 3-methyltransferase: ubiG.
* UDP-glucose <=> D-Glucose 1-phosphate. UTP + D-Glucose 1-phosphate <=> Diphosphate + UDP-glucose (R00289, EC 2.7.7.9). Catalysed by UTP--glucose-1-phosphate uridylyltransferase: galU (EF513_02385).
* Enzyme N6-(dihydrolipoyl)lysine + NAD+ <=> Enzyme N6-(lipoyl)lysine + NADH + H+ (R07618, EC 1.8.1.4). Catalysed by dihydrolipoyl dehydrogenase: EF513_03495, lpdA.

Other genes on the map:
* EF513_02360: pyruvate, phosphate dikinase [K01006; EC 2.7.9.1]
* plsX (EF513_06335): phosphate acyltransferase PlsX [K03621; EC 2.3.1.274]

The pathway described above: Biosynthesis of secondary metabolites - Rickettsiales endosymbiont of Stachyamoeba lipophora
KEGG pathway ren01110
Class: Pathway map

Modules complete in this genome:
* dTDP-L-Rha biosynthesis, Glc-1P => dTDP-L-Rha (M00793)

Related pathways:
* Glycolysis / Gluconeogenesis; Citrate cycle (TCA cycle); Pentose phosphate pathway; Ascorbate and aldarate metabolism; Ubiquinone and other terpenoid-quinone biosynthesis; Arginine biosynthesis; Purine metabolism; Alanine, aspartate and glutamate metabolism; Glycine, serine and threonine metabolism; Monobactam biosynthesis; Cysteine and methionine metabolism; Valine, leucine and isoleucine degradation; Valine, leucine and isoleucine biosynthesis; Lysine biosynthesis; Tryptophan metabolism; Phenylalanine, tyrosine and tryptophan biosynthesis; Cyanoamino acid metabolism; Starch and sucrose metabolism; Streptomycin biosynthesis; Polyketide sugar unit biosynthesis; Acarbose and validamycin biosynthesis; Glycerophospholipid metabolism; Glyoxylate and dicarboxylate metabolism; Butanoate metabolism; Riboflavin metabolism; Pantothenate and CoA biosynthesis; Porphyrin metabolism; Terpenoid backbone biosynthesis
